Path2Models BMID000000141626: Reactions with no subsystem (part 1 of 4)
Organism: Halopiger xanaduensis (strain DSM 18323 / JCM 14033 / SH-6)
519 reactions and 514 genes.

1. citrate hydroxymutase (MNXR30608_i), EC 4.2.1.3
   isocitrate(3-) <=> citrate  (intracellular)
   Genes: HALXA_RS14120

2. citrate oxaloacetate-lyase (forming acetate from the pro-S carboxymethyl group of citrate) (MNXR1171_i), EC 4.1.3.6
   citrate <=> acetate + oxaloacetate  (intracellular)
   Genes: HALXA_RS09705 or citE or citZ

3. O3-acetyl-L-serine:thiosulfate 2-amino-2-carboxyethyltransferase (reducing, L-cysteine-forming) (MNXR15807_i), EC 2.5.1.47, 2.5.1.49, 4.2.99.8
   H(+) + thioredoxin + trioxidosulfanidosulfate(1-) + O-acetyl-L-serine zwitterion <=> thioredoxin disulfide + acetate + L-cysteine zwitterion + HSO(3)(-)  (intracellular)
   Genes: HALXA_RS10880 or HALXA_RS11835 or cysK or HALXA_RS02380 or HALXA_RS06050

4. phenyl acetate acetylhydrolase (MNXR35585_i), EC 3.1.1.2
   H2O + phenyl acetate <=> H(+) + acetate + phenol  (intracellular)
   Genes: MetaCyc_GIXL_2216_MONOMER

5. aryl-sulfate sulfohydrolase (MNXR59230_i), EC 3.1.6.1
   H(+) + phenol + sulfate <=> aryl sulfate + H2O  (intracellular)
   Genes: MetaCyc_GIXL_4275_MONOMER or MetaCyc_GIXL_3715_MONOMER or MetaCyc_GIXL_3717_MONOMER or MetaCyc_GIXL_3721_MONOMER or MetaCyc_GIXL_3904_MONOMER or MetaCyc_GIXL_1695_MONOMER or MetaCyc_GIXL_1708_MONOMER or MetaCyc_GIXL_1711_MONOMER or MetaCyc_GIXL_2827_MONOMER or MetaCyc_GIXL_2942_MONOMER or MetaCyc_GIXL_3543_MONOMER

6. MNXR61881_i, EC 1.1.1.91
   H(+) + an aromatic aldehyde + NADPH <=> phenol + NADP(+)  (intracellular)
   Genes: MetaCyc_GIXL_575_MONOMER or MetaCyc_GIXL_1667_MONOMER or MetaCyc_GIXL_1813_MONOMER or MetaCyc_GIXL_1985_MONOMER or MetaCyc_GIXL_2150_MONOMER

7. squalene synthase (MNXR55919_i), EC 2.5.1.21
   H(+) + 2 Farnesyl diphosphate + NADPH <=> 2 diphosphate(3-) + squalene + NADP(+)  (intracellular)
   Genes: HALXA_RS09605 or MetaCyc_GIXL_1996_MONOMER

8. MNXR5632_i, EC 1.1.1.-, 1.1.1.42
   H(+) + oxalatosuccinate(3-) + NADPH <=> D-threo-isocitrate(3-) + NADP(+)  (intracellular)
   Genes: MetaCyc_GIXL_1194_MONOMER

9. MNXR3069_i, EC 1.1.1.42
   D-threo-isocitrate(3-) + NADP(+) <=> CO(2) + 2-oxoglutarate + NADPH  (intracellular)
   Genes: MetaCyc_GIXL_1194_MONOMER

10. 2-Oxoglutarate dehydrogenase complex (MNXR595_i), EC 1.2.1.52, 1.2.4.2, 1.8.1.4, 2.3.1.61
   CoA + 2-oxoglutarate + NAD(+) <=> NADH(2-) + CO(2) + succinyl-CoA(5-)  (intracellular)
   Genes: HALXA_RS20275 or lpdA or HALXA_RS03215 or HALXA_RS06310 or HALXA_RS06820 or HALXA_RS10490 or HALXA_RS10495 or HALXA_RS17420 or HALXA_RS17425

11. pyruvate:NAD+ 2-oxidoreductase (CoA-acetylating) (MNXR4132_i), EC 1.2.1.-, 1.2.1.51, 1.2.4.1, 1.8.1.4, 2.3.1.12
   CoA + pyruvate + NAD(+) <=> NADH(2-) + CO(2) + acetyl-CoA(4-)  (intracellular)
   Genes: HALXA_RS20275 or lpdA or HALXA_RS02120 or HALXA_RS02125 or pdhA or HALXA_RS03215 or HALXA_RS06310 or HALXA_RS06820 or pdhA or MetaCyc_GIXL_447_MONOMER

12. Acetyl-CoA:carbon-dioxide ligase (ADP-forming) (MNXR48676_i), EC 6.4.1.2
   acetyl-CoA(4-) + Carboxybiotin-carboxyl-carrier protein <=> malonyl-CoA(5-) + Holo-[carboxylase]  (intracellular)
   Genes: HALXA_RS09880

13. biotin-carboxyl-carrier-protein:carbon-dioxide ligase (ADP-forming) (MNXR48675_i), EC 6.3.4.14
   ATP + bicarbonate + Holo-[carboxylase] <=> Carboxybiotin-carboxyl-carrier protein + ADP + phosphate  (intracellular)
   Genes: HALXA_RS09880

14. MNXR62627_i, EC 2.3.1.16
   CoA + 3-oxohexanoyl-CoA <=> acetyl-CoA(4-) + butanoyl-CoA  (intracellular)
   Genes: MetaCyc_GIXL_1095_MONOMER

15. MNXR22325_i, EC 2.3.1.16
   CoA + 3,22-dioxochol-4-en-24-oyl-CoA <=> acetyl-CoA(4-) + 3-oxo-23,24-bisnorchol-4-en-22-oyl-CoA  (intracellular)
   Genes: MetaCyc_GIXL_1095_MONOMER

16. MNXR61995_i, EC 2.3.1.16
   CoA + 3-oxo-fatty acyl-CoA(4-) <=> acetyl-CoA(4-) + a 2,3,4-saturated fatty acyl CoA  (intracellular)
   Genes: MetaCyc_GIXL_1095_MONOMER

17. MNXR61858_i, EC 6.2.1.3
   diphosphate(3-) + AMP + a 2,3,4-saturated fatty acyl CoA <=> CoA + ATP + a 2,3,4-saturated fatty acid  (intracellular)
   Genes: MetaCyc_GIXL_1088_MONOMER

18. MNXR64144_i, EC 1.2.1.-
   H2O + fatty aldehyde + NAD(+) <=> 2 H(+) + NADH(2-) + a 2,3,4-saturated fatty acid  (intracellular)

19. 2-Propyn-1-al:NAD+ oxidoreductase (MNXR15207_i), EC 1.2.1.3
   H2O + prop-2-ynal + NAD(+) <=> 2 H(+) + NADH(2-) + propynoate  (intracellular)
   Genes: HALXA_RS18955 or HALXA_RS06580 or HALXA_RS07340 or HALXA_RS09745 or xacF or xacF

20. RXN-13158.c (MNXR5662_i), EC 1.1.1.85
   NAD(+) + (2R,3S)-3-isopropylmalate(2-) <=> NADH(2-) + CO(2) + 4-methyl-2-oxopentanoate  (intracellular)
   Genes: HALXA_RS08410 or MetaCyc_GIXL_1752_MONOMER

21. 2-oxoglutarate:[dihydrolipoyllysine-residue succinyltransferase]-lipoyllysine 2-oxidoreductase (decarboxylating, acceptor-succinylating) (MNXR48458_i), EC 1.2.4.2
   2 H(+) + 2-oxoglutarate + Enzyme N6-(lipoyl)lysine <=> CO(2) + [Dihydrolipoyllysine-residue succinyltransferase] S-succinyldihydrolipoyllysine  (intracellular)
   Genes: HALXA_RS20275 or lpdA or HALXA_RS03215 or HALXA_RS06310 or HALXA_RS06820 or HALXA_RS10490 or HALXA_RS10495 or HALXA_RS17420 or HALXA_RS17425

22. R09094 (MNXR55423_i)
   H(+) + formate <=> CO(2) + H2  (intracellular)
   Genes: fdhF or fdhF or HALXA_RS14970 or HALXA_RS14975 or HALXA_RS15065 or HALXA_RS15070 or MetaCyc_GIXL_3209_MONOMER

23. MNXR37414_i, EC 2.3.1.47
   H(+) + a pimelyl-[acp] + L-alanine zwitterion <=> 8-amino-7-oxononanoic acid zwitterion + CO(2) + holo-[acyl-carrier protein]  (intracellular)
   Genes: MetaCyc_GIXL_195_MONOMER

24. MNXR20389_i, EC 1.4.4.2
   glycine + a [glycine-cleavage complex H protein] N6-lipoyl-L-lysine <=> a [glycine-cleavage complex H protein] N6-aminomethyldihydrolipoyl-L-lysine + CO(2)  (intracellular)
   Genes: MetaCyc_GIXL_95_MONOMER

25. MNXR20390_i, EC 2.1.2.10
   a [glycine-cleavage complex H protein] N6-aminomethyldihydrolipoyl-L-lysine + (6S)-5,6,7,8-tetrahydrofolate <=> a [glycine-cleavage complex H protein] N6-dihydrolipoyl-L-lysine + NH4(+) + (6R)-5,10-methylenetetrahydrofolate  (intracellular)
   Genes: MetaCyc_GIXL_120_MONOMER or MetaCyc_GIXL_2849_MONOMER

26. MNXR23378_i, EC 1.8.1.4
   H(+) + NADH(2-) + a [glycine-cleavage complex H protein] N6-lipoyl-L-lysine <=> a [glycine-cleavage complex H protein] N6-dihydrolipoyl-L-lysine + NAD(+)  (intracellular)

27. MNXR61936_i, EC 1.3.1.76
   2 H(+) + NADH(2-) + sirohydrochlorin <=> H(+) + precorrin-2(7-) + NAD(+)  (intracellular)
   Genes: MetaCyc_GIXL_1475_MONOMER

28. MNXR6043_i, EC 2.1.1.107
   S-adenosyl-L-homocysteine + precorrin-2(7-) <=> S-adenosyl-L-methionine + precorrin-1(8-)  (intracellular)
   Genes: MetaCyc_GIXL_844_MONOMER

29. S-adenosyl-L-methionine:uroporphyrinogen-III C-methyltransferase (MNXR5475_i), EC 2.1.1.107
   H(+) + S-adenosyl-L-homocysteine + precorrin-1(8-) <=> S-adenosyl-L-methionine + uroporphyrinogen III(8-)  (intracellular)
   Genes: MetaCyc_GIXL_1475_MONOMER or MetaCyc_GIXL_844_MONOMER

30. MNXR61903_i, EC 2.1.1.80
   S-adenosyl-L-methionine + peptidyl-glutamate <=> a protein-L-glutamate--O5-methyl-ester + S-adenosyl-L-homocysteine  (intracellular)
   Genes: MetaCyc_GIXL_1913_MONOMER

31. MNXR62022_i, EC 3.1.1.61
   methanol + peptidyl-glutamate <=> a protein-L-glutamate--O5-methyl-ester + H2O  (intracellular)
   Genes: MetaCyc_GIXL_1908_MONOMER or MetaCyc_GIXL_2881_MONOMER

32. MNXR62590_i
   H(+) + N2-dimethylguanine10 in tRNA + S-adenosyl-L-homocysteine <=> S-adenosyl-L-methionine + an N2-methylguanine10 in tRNA  (intracellular)
   Genes: MetaCyc_GIXL_1378_MONOMER

33. MNXR57538_i, EC 2.1.1.214
   H(+) + S-adenosyl-L-homocysteine + an N2-methylguanine10 in tRNA <=> S-adenosyl-L-methionine + a guanine10 in tRNA  (intracellular)

34. MNXR57535_i, EC 2.1.1.213
   2 H(+) + N2-dimethylguanine10 in tRNA + 2 S-adenosyl-L-homocysteine <=> 2 S-adenosyl-L-methionine + a guanine10 in tRNA  (intracellular)
   Genes: MetaCyc_GIXL_1378_MONOMER

35. MNXR49040_i, EC 2.8.1.6
   H(+) + biotin + 2 5'-deoxyadenosine + 2 L-methionine zwitterion + an unsulfurated sulfur acceptor <=> dethiobiotin(1-) + 2 S-adenosyl-L-methionine + S-sulfanyl-[acceptor]  (intracellular)
   Genes: MetaCyc_GIXL_196_MONOMER

36. MNXR49618_i
   an L-cysteine desulfurase + S-sulfanyl-[acceptor] <=> an [L-cysteine desulfurase]-S-sulfanyl-L-cysteine + a sulfur acceptor  (intracellular)
   Genes: MetaCyc_GIXL_4217_MONOMER or MetaCyc_GIXL_614_MONOMER or MetaCyc_GIXL_1436_MONOMER

37. MNXR22178_i, EC 2.8.1.11
   a carboxy-adenylated small subunit of molybdopterin synthase + an [L-cysteine desulfurase]-S-sulfanyl-L-cysteine <=> a thiocarboxylated small subunit of molybdopterin synthase + AMP + an L-cysteine desulfurase  (intracellular)

38. MNXR63500_i, EC 2.8.1.12
   2 a small subunit of molybdopterin synthase + molybdopterin(3-) <=> 2 a thiocarboxylated small subunit of molybdopterin synthase + precursor Z + H2O  (intracellular)
   Genes: MetaCyc_GIXL_2838_MONOMER

39. MNXR9544_i, EC 4.1.99.18
   diphosphate(3-) + precursor Z <=> GTP  (intracellular)
   Genes: MetaCyc_GIXL_67_MONOMER

40. MNXR24160_i, EC 2.8.1.7
   L-cysteine zwitterion + an L-cysteine desulfurase <=> L-alanine zwitterion + an [L-cysteine desulfurase]-S-sulfanyl-L-cysteine  (intracellular)
   Genes: MetaCyc_GIXL_4217_MONOMER or MetaCyc_GIXL_614_MONOMER or MetaCyc_GIXL_1436_MONOMER

41. MNXR62633_i, EC 2.8.1.7
   H(+) + L-cysteine zwitterion + a sulfur acceptor <=> L-alanine zwitterion + S-sulfanyl-[acceptor]  (intracellular)
   Genes: MetaCyc_GIXL_4217_MONOMER or MetaCyc_GIXL_614_MONOMER or MetaCyc_GIXL_1436_MONOMER

42. MNXR49832_i, EC 2.8.1.7
   L-cysteine zwitterion + a [ThiI sulfur-carrier protein]-L-cysteine <=> a [ThiI sulfur-carrier protein]-S-sulfanylcysteine + L-alanine zwitterion  (intracellular)
   Genes: MetaCyc_GIXL_4217_MONOMER or MetaCyc_GIXL_614_MONOMER or MetaCyc_GIXL_1436_MONOMER

43. MNXR49457_i
   H(+) + 5'-S-methyl-5'-thioadenosine + 2-(3-carboxy-3-aminopropyl)-L-histidine in eEF-2 <=> S-adenosyl-L-methionine + an L-histidine in eEF-2  (intracellular)
   Genes: MetaCyc_GIXL_2680_MONOMER

44. MNXR19361_i, EC 2.1.1.77
   H(+) + S-adenosyl-L-homocysteine + a protein L-β-isoaspartate α-methyl ester <=> S-adenosyl-L-methionine + a [protein]-L-β-isoaspartate  (intracellular)
   Genes: MetaCyc_GIXL_983_MONOMER or MetaCyc_GIXL_984_MONOMER

45. RXN-13826
   precorrin-7: C44H52N4O14 + S-adenosyl-L-methionine <=> precorrin-8X(7-) + S-adenosyl-L-homocysteine + 2 H(+)  (intracellular)
   Genes: MetaCyc_GIXL_2137_MONOMER or MetaCyc_GIXL_2142_MONOMER

46. RXN-13824
   precorrin-6B + S-adenosyl-L-methionine <=> precorrin-7: C44H52N4O14 + S-adenosyl-L-homocysteine + CO(2) + 3 H(+)  (intracellular)
   Genes: MetaCyc_GIXL_2137_MONOMER or MetaCyc_GIXL_2142_MONOMER

47. MNXR21425_i, EC 2.1.1.98
   H(+) + diphthine in eEF-2 + S-adenosyl-L-homocysteine <=> S-adenosyl-L-methionine + 2-[3-carboxy-3-(dimethylammonio)propyl]-L-histidine in eEF-2  (intracellular)
   Genes: MetaCyc_GIXL_1754_MONOMER

48. MNXR21426_i, EC 2.1.1.98
   H(+) + S-adenosyl-L-homocysteine + 2-[3-carboxy-3-(dimethylammonio)propyl]-L-histidine in eEF-2 <=> S-adenosyl-L-methionine + 2-[3-carboxy-3-(methylammonio)propyl]-L-histidine in eEF-2  (intracellular)
   Genes: MetaCyc_GIXL_1754_MONOMER

49. MNXR37393_i, EC 2.1.1.98
   H(+) + S-adenosyl-L-homocysteine + 2-[3-carboxy-3-(methylammonio)propyl]-L-histidine in eEF-2 <=> S-adenosyl-L-methionine + 2-(3-carboxy-3-aminopropyl)-L-histidine in eEF-2  (intracellular)
   Genes: MetaCyc_GIXL_1754_MONOMER

50. MNXR5286_i, EC 2.1.1.107
   H(+) + 2 S-adenosyl-L-homocysteine + precorrin-2(7-) <=> 2 S-adenosyl-L-methionine + uroporphyrinogen III(8-)  (intracellular)
   Genes: MetaCyc_GIXL_844_MONOMER

51. MNXR49698_i, EC 2.1.1.-
   S-adenosyl-L-homocysteine + a methylated methyl acceptor <=> S-adenosyl-L-methionine + a demethylated methyl acceptor  (intracellular)

52. MNXR57577_i, EC 4.1.99.17
   3 H(+) + 5'-deoxyadenosine + formate + L-methionine zwitterion + 4-amino-2-methyl-5-phosphonatomethylpyrimidine(2-) + carbon monoxide <=> S-adenosyl-L-methionine + 5-amino-1-(5-phosphonato-D-ribosyl)imidazol-3-ium  (intracellular)
   Genes: MetaCyc_GIXL_3267_MONOMER

53. MNXR37816_i, EC 2.1.1.131
   H(+) + S-adenosyl-L-methionine + cobalt-precorrin-3 <=> S-adenosyl-L-homocysteine + cobalt-precorrin-4  (intracellular)
   Genes: MetaCyc_GIXL_2143_MONOMER or MetaCyc_GIXL_2295_MONOMER or MetaCyc_GIXL_2294_MONOMER

54. MNXR37817_i, EC 2.1.1.133
   S-adenosyl-L-homocysteine + cobalt-precorrin-5A <=> S-adenosyl-L-methionine + cobalt-precorrin-4  (intracellular)
   Genes: MetaCyc_GIXL_2144_MONOMER

55. MNXR36765_i, EC 2.1.1.131
   2 H(+) + precorrin-4(8-) + S-adenosyl-L-homocysteine <=> S-adenosyl-L-methionine + precorrin-3B  (intracellular)
   Genes: MetaCyc_GIXL_2294_MONOMER

56. MNXR37261_i, EC 1.14.13.83
   H2O + NAD(+) + precorrin-3B <=> H(+) + NADH(2-) + precorrin-3A(7-) + dioxygen  (intracellular)

57. MNXR9877_i, EC 3.6.1.18, 3.6.1.22, 3.6.1.9
   2 H(+) + AMP + NMNH <=> NADH(2-) + H2O  (intracellular)
   Genes: MetaCyc_GIXL_3719_MONOMER or MetaCyc_GIXL_3725_MONOMER or MetaCyc_GIXL_185_MONOMER or MetaCyc_GIXL_2183_MONOMER or MetaCyc_GIXL_2373_MONOMER or MetaCyc_GIXL_2418_MONOMER or MetaCyc_GIXL_2434_MONOMER

58. MNXR61625_i
   CoA + 2-oxoglutarate + NAD(+) <=> NADH(2-) + CO(2) + succinyl-CoA  (intracellular)
   Genes: MetaCyc_GIXL_447_MONOMER

59. MNXR64187_i, EC 6.2.1.5
   ADP + phosphate + succinyl-CoA <=> CoA + succinate(2-) + ATP  (intracellular)
   Genes: MetaCyc_GIXL_198_MONOMER or MetaCyc_GIXL_199_MONOMER

60. succinate:acceptor oxidoreductase (MNXR56677_i), EC 1.3.99.1
   AH2 + fumarate(2-) <=> succinate(2-) + an oxidized electron acceptor  (intracellular)
   Genes: HALXA_RS09275 or HALXA_RS09280 or HALXA_RS09285 or sdhC or MetaCyc_GIXL_1930_MONOMER

61. MNXR63485_i, EC 1.97.1.3
   AH2 + poly(sulfide) macromolecule <=> poly(sulfide) macromolecule + hydrogen sulfide + an oxidized electron acceptor  (intracellular)
   Genes: MetaCyc_GIXL_1432_MONOMER or MetaCyc_GIXL_2635_MONOMER

62. MNXR37787_i
   H(+) + poly(sulfide) macromolecule <=> elemental sulfur + hydrogen sulfide  (intracellular)

63. MNXR24790_i
   elemental sulfur + glutathione <=> S-sulfanylglutathionate(1-)  (intracellular)

64. MNXR37333_i
   2 H(+) + 2 S-sulfanylglutathionate(1-) <=> bisorganyltrisulfane + hydrogen sulfide  (intracellular)

65. MNXR63990_i, EC 2.8.1.8
   2 5'-deoxyadenosine + 2 L-methionine zwitterion + a [lipoyl-carrier protein] N6-lipoyl-L-lysine <=> 2 S-adenosyl-L-methionine + a [lipoyl-carrier protein] N6-octanoyl-L-lysine + 2 hydrogen sulfide  (intracellular)
   Genes: MetaCyc_GIXL_452_MONOMER

66. MNXR32316_i, EC 2.1.1.152
   H(+) + S-adenosyl-L-homocysteine + acetate + precorrin-6A <=> precorrin-5(8-) + S-adenosyl-L-methionine + H2O  (intracellular)

67. MNXR4115_i, EC 2.1.1.130
   H(+) + precorrin-3A(7-) + S-adenosyl-L-homocysteine <=> S-adenosyl-L-methionine + precorrin-2(7-)  (intracellular)
   Genes: MetaCyc_GIXL_2294_MONOMER

68. MNXR63613_i, EC 4.99.1.3
   4 H(+) + cobalt-precorrin-2 <=> precorrin-2(7-) + Co(2+)  (intracellular)

69. MNXR9219_i, EC 2.1.1.196
   2 H(+) + S-adenosyl-L-methionine + cobalt-precorrin-7 <=> CO(2) + S-adenosyl-L-homocysteine + cobalt-precorrin-8x  (intracellular)

70. MNXR37818_i
   cobalt-precorrin-8x <=> cobyrinate  (intracellular)
   Genes: MetaCyc_GIXL_2136_MONOMER

71. MNXR63614_i, EC 6.3.5.11
   2 H2O + 2 ATP + 2 L-glutamine zwitterion + cobyrinate <=> 3 H(+) + 2 ADP + 2 L-glutamate + 2 phosphate + cob(II)yrinic acid a,c diamide(4-)  (intracellular)
   Genes: MetaCyc_GIXL_3857_MONOMER or MetaCyc_GIXL_183_MONOMER or MetaCyc_GIXL_2141_MONOMER or MetaCyc_GIXL_2149_MONOMER or MetaCyc_GIXL_2879_MONOMER

72. MNXR62101_i, EC 1.16.8.1
   3 H(+) + flavin mononucleotide + 2 cob(I)yrinate a,c-diamide <=> FMNH2 + 2 cob(II)yrinic acid a,c diamide(4-)  (intracellular)

73. MNXR23444_i, EC 1.14.99.40
   H(+) + NADH(2-) + FMNH2 + dioxygen <=> 5,6-dimethylbenzimidazole + D-erythrose 4-phosphate(2-) + unknown + NAD(+)  (intracellular)

74. MNXR63156_i, EC 1.2.1.10
   H(+) + NADH(2-) + isobutyryl-CoA <=> CoA + isobutyraldehyde + NAD(+)  (intracellular)
   Genes: MetaCyc_GIXL_1809_MONOMER

75. MNXR22890_i, EC 1.1.1.1
   H(+) + NADH(2-) + isobutyraldehyde <=> isobutanol + NAD(+)  (intracellular)
   Genes: MetaCyc_GIXL_169_MONOMER or MetaCyc_GIXL_3094_MONOMER or MetaCyc_GIXL_1644_MONOMER

76. L-Histidinol:NAD+ oxidoreductase (MNXR2968_i), EC 1.1.1.23
   3 H(+) + 2 NADH(2-) + L-histidine zwitterion <=> L-histidinol(1+) + H2O + 2 NAD(+)  (intracellular)
   Genes: MetaCyc_GIXL_2749_MONOMER

77. MNXR61938_i, EC 6.5.1.2
   DNA + NAD(+) + (deoxynucleotides)(m) <=> AMP + beta-nicotinamide D-ribonucleotide + (deoxynucleotides)(m)  (intracellular)
   Genes: MetaCyc_GIXL_928_MONOMER

78. MNXR61937_i, EC 6.5.1.1
   diphosphate(3-) + AMP + deoxyribonucleotide <=> deoxyribonucleotide + ATP + (deoxynucleotides)(m)  (intracellular)
   Genes: MetaCyc_GIXL_2062_MONOMER

79. MNXR22908_i, EC 1.1.1.1
   H(+) + NADH(2-) + 2-methylbutanal <=> 2-methylbutan-1-ol + NAD(+)  (intracellular)
   Genes: MetaCyc_GIXL_169_MONOMER or MetaCyc_GIXL_3094_MONOMER or MetaCyc_GIXL_1644_MONOMER

80. RXN66-479
   phytenal: C20H38O + NAD(+) + H2O <=> phytenate: C20H37O2 + NADH(2-) + 2 H(+)  (intracellular)

81. MNXR22348_i
   NADH(2-) + H2O <=> (6S)-6beta-hydroxy-1,4,5,6-tetrahydronicotinamide adenine dinucleotide  (intracellular)

82. MNXR22349_i
   NADH(2-) + H2O <=> (6R)-6beta-hydroxy-1,4,5,6-tetrahydronicotinamide adenine dinucleotide  (intracellular)

83. MNXR64148_i, EC 1.2.1.-
   H2O + fatty aldehyde + NAD(+) <=> 2 H(+) + NADH(2-) + a straight chain 2,3,4-saturated fatty acid  (intracellular)

84. MNXR64149_i, EC 6.2.1.-
   diphosphate(3-) + AMP + a straight chain 2,3,4-saturated fatty acyl CoA <=> CoA + ATP + a straight chain 2,3,4-saturated fatty acid  (intracellular)

85. MNXR22689_i, EC 1.1.1.1
   H(+) + NADH(2-) + 3-indoleglycolaldehyde <=> NAD(+) + indole-3-glycol  (intracellular)
   Genes: MetaCyc_GIXL_169_MONOMER or MetaCyc_GIXL_3094_MONOMER or MetaCyc_GIXL_1644_MONOMER

86. MNXR21032_i, EC 1.1.1.1
   H(+) + NADH(2-) + (5-hydroxyindol-3-yl)acetaldehyde <=> NAD(+) + 5-hydroxytryptophol  (intracellular)
   Genes: MetaCyc_GIXL_169_MONOMER or MetaCyc_GIXL_3094_MONOMER or MetaCyc_GIXL_1644_MONOMER

87. 3-Methylbutanol:NAD(P) oxidoreductase (MNXR16261_i), EC 1.1.1.1, 1.1.1.265
   H(+) + NADH(2-) + 3-methylbutanal <=> isoamylol + NAD(+)  (intracellular)
   Genes: MetaCyc_GIXL_169_MONOMER or MetaCyc_GIXL_3094_MONOMER or MetaCyc_GIXL_1644_MONOMER

88. MNXR63912_i, EC 1.6.5.3, 1.6.5.9
   H(+) + NADH(2-) + L-glutamine residue <=> an ubiquinol + NAD(+)  (intracellular)
   Genes: MetaCyc_GIXL_1778_MONOMER or MetaCyc_GIXL_2379_MONOMER or MetaCyc_GIXL_3207_MONOMER or MetaCyc_GIXL_3212_MONOMER

89. MNXR64189_i, EC 1.3.5.1
   succinate(2-) + L-glutamine residue <=> an ubiquinol + fumarate(2-)  (intracellular)
   Genes: MetaCyc_GIXL_1932_MONOMER or MetaCyc_GIXL_1929_MONOMER

90. MNXR63948_i, EC 1.3.5.2, 1.3.99.11
   (S)-dihydroorotate + L-glutamine residue <=> an ubiquinol + orotate  (intracellular)
   Genes: MetaCyc_GIXL_2390_MONOMER

91. MNXR63900_i, EC 1.1.5.3
   L-glutamine residue + sn-glycerol 3-phosphate(2-) <=> an ubiquinol + glycerone phosphate  (intracellular)
   Genes: MetaCyc_GIXL_1657_MONOMER

92. MNXR62045_i, EC 1.6.5.3
   5 H(+) + NADH(2-) + L-glutamine residue <=> 4 H(+) + an ubiquinol + NAD(+)  (intracellular)
   Genes: MetaCyc_GIXL_1778_MONOMER or MetaCyc_GIXL_2379_MONOMER or MetaCyc_GIXL_3207_MONOMER or MetaCyc_GIXL_3212_MONOMER

93. MNXR62271_i, EC 1.1.5.5
   ethanol + L-glutamine residue <=> an ubiquinol + acetaldehyde  (intracellular)
   Genes: MetaCyc_GIXL_169_MONOMER or MetaCyc_GIXL_3094_MONOMER

94. MNXR63940_i, EC 1.7.99.4
   nitrite + H2O + L-glutamine residue <=> an ubiquinol + nitrate  (intracellular)
   Genes: MetaCyc_GIXL_155_MONOMER or MetaCyc_GIXL_884_MONOMER or MetaCyc_GIXL_3105_MONOMER or MetaCyc_GIXL_3123_MONOMER

95. MNXR63984_i
   H(+) + an ubiquinol + (S)-1-pyrroline-5-carboxylate <=> L-proline + L-glutamine residue  (intracellular)
   Genes: MetaCyc_GIXL_3933_MONOMER or MetaCyc_GIXL_1629_MONOMER

96. MNXR9226_i, EC 3.7.1.12
   H2O + cobalt-precorrin-5A <=> H(+) + cobalt-precorrin-5B + acetaldehyde  (intracellular)
   Genes: MetaCyc_GIXL_2296_MONOMER

97. MNXR9218_i, EC 2.1.1.195
   2 H(+) + S-adenosyl-L-homocysteine + cobalt-precorrin-6A <=> S-adenosyl-L-methionine + cobalt-precorrin-5B  (intracellular)

98. MNXR17541_i, EC 2.1.1.-
   H(+) + S-adenosyl-L-homocysteine + cobalt-precorrin-7 <=> S-adenosyl-L-methionine + cobalt-precorrin-6B  (intracellular)

99. MNXR1262_i
   H(+) + cobalt-precorrin-6A + NADPH <=> cobalt-precorrin-6B + NADP(+)  (intracellular)

100. MNXR62989_i, EC 1.1.1.100
   H(+) + NADPH + 3-oxo-docosapentaenoyl-CoA <=> NADP(+) + 3-hydroxy-docosapentaenoyl-CoA  (intracellular)
   Genes: MetaCyc_GIXL_4161_MONOMER or MetaCyc_GIXL_46_MONOMER or MetaCyc_GIXL_1269_MONOMER or MetaCyc_GIXL_1332_MONOMER or MetaCyc_GIXL_1519_MONOMER or MetaCyc_GIXL_1533_MONOMER or MetaCyc_GIXL_2116_MONOMER or MetaCyc_GIXL_2820_MONOMER or MetaCyc_GIXL_3129_MONOMER or MetaCyc_GIXL_3292_MONOMER or MetaCyc_GIXL_3364_MONOMER or MetaCyc_GIXL_3476_MONOMER or MetaCyc_GIXL_3741_MONOMER or MetaCyc_GIXL_3762_MONOMER or MetaCyc_GIXL_3838_MONOMER

101. MNXR23861_i, EC 1.1.1.100
   H(+) + NADPH + an acetoacetyl-[acp] <=> NADP(+) + a (R)-3-hydroxybutanoyl-[acp]  (intracellular)
   Genes: MetaCyc_GIXL_4161_MONOMER or MetaCyc_GIXL_46_MONOMER or MetaCyc_GIXL_1269_MONOMER or MetaCyc_GIXL_1332_MONOMER or MetaCyc_GIXL_1519_MONOMER or MetaCyc_GIXL_1533_MONOMER or MetaCyc_GIXL_2116_MONOMER or MetaCyc_GIXL_2820_MONOMER or MetaCyc_GIXL_3129_MONOMER or MetaCyc_GIXL_3292_MONOMER or MetaCyc_GIXL_3364_MONOMER or MetaCyc_GIXL_3476_MONOMER or MetaCyc_GIXL_3741_MONOMER or MetaCyc_GIXL_3762_MONOMER or MetaCyc_GIXL_3838_MONOMER

102. MNXR62733_i, EC 1.1.1.100
   H(+) + NADPH + 3-oxo-eicosatrienoyl-CoA <=> NADP(+) + 3-hydroxy-eicosatrienoyl-CoA  (intracellular)
   Genes: MetaCyc_GIXL_4161_MONOMER or MetaCyc_GIXL_46_MONOMER or MetaCyc_GIXL_1269_MONOMER or MetaCyc_GIXL_1332_MONOMER or MetaCyc_GIXL_1519_MONOMER or MetaCyc_GIXL_1533_MONOMER or MetaCyc_GIXL_2116_MONOMER or MetaCyc_GIXL_2820_MONOMER or MetaCyc_GIXL_3129_MONOMER or MetaCyc_GIXL_3292_MONOMER or MetaCyc_GIXL_3364_MONOMER or MetaCyc_GIXL_3476_MONOMER or MetaCyc_GIXL_3741_MONOMER or MetaCyc_GIXL_3762_MONOMER or MetaCyc_GIXL_3838_MONOMER

103. MNXR64086_i, EC 1.1.1.100
   H(+) + a cis-delta17-3-oxo-C36:1-[acp] + NADPH <=> a cis-delta17-3-hydroxyC36:1-[acp] + NADP(+)  (intracellular)
   Genes: MetaCyc_GIXL_4161_MONOMER or MetaCyc_GIXL_46_MONOMER or MetaCyc_GIXL_1269_MONOMER or MetaCyc_GIXL_1332_MONOMER or MetaCyc_GIXL_1519_MONOMER or MetaCyc_GIXL_1533_MONOMER or MetaCyc_GIXL_2116_MONOMER or MetaCyc_GIXL_2820_MONOMER or MetaCyc_GIXL_3129_MONOMER or MetaCyc_GIXL_3292_MONOMER or MetaCyc_GIXL_3364_MONOMER or MetaCyc_GIXL_3476_MONOMER or MetaCyc_GIXL_3741_MONOMER or MetaCyc_GIXL_3762_MONOMER or MetaCyc_GIXL_3838_MONOMER

104. MNXR23864_i, EC 1.1.1.100
   H(+) + NADPH + a 3-oxo-hexanoyl-[acp] <=> an (R)-3-hydroxyhexanoyl-[acp] + NADP(+)  (intracellular)
   Genes: MetaCyc_GIXL_4161_MONOMER or MetaCyc_GIXL_46_MONOMER or MetaCyc_GIXL_1269_MONOMER or MetaCyc_GIXL_1332_MONOMER or MetaCyc_GIXL_1519_MONOMER or MetaCyc_GIXL_1533_MONOMER or MetaCyc_GIXL_2116_MONOMER or MetaCyc_GIXL_2820_MONOMER or MetaCyc_GIXL_3129_MONOMER or MetaCyc_GIXL_3292_MONOMER or MetaCyc_GIXL_3364_MONOMER or MetaCyc_GIXL_3476_MONOMER or MetaCyc_GIXL_3741_MONOMER or MetaCyc_GIXL_3762_MONOMER or MetaCyc_GIXL_3838_MONOMER

105. MNXR20969_i, EC 1.1.1.100
   H(+) + a 3-oxo-cis-Δ9-hexadecenoyl-[acp] + NADPH <=> a 3R-hydroxy cis Δ9-hexadecenoyl-[acp] + NADP(+)  (intracellular)
   Genes: MetaCyc_GIXL_4161_MONOMER or MetaCyc_GIXL_46_MONOMER or MetaCyc_GIXL_1269_MONOMER or MetaCyc_GIXL_1332_MONOMER or MetaCyc_GIXL_1519_MONOMER or MetaCyc_GIXL_1533_MONOMER or MetaCyc_GIXL_2116_MONOMER or MetaCyc_GIXL_2820_MONOMER or MetaCyc_GIXL_3129_MONOMER or MetaCyc_GIXL_3292_MONOMER or MetaCyc_GIXL_3364_MONOMER or MetaCyc_GIXL_3476_MONOMER or MetaCyc_GIXL_3741_MONOMER or MetaCyc_GIXL_3762_MONOMER or MetaCyc_GIXL_3838_MONOMER

106. MNXR62742_i, EC 1.1.1.100
   H(+) + NADPH + a 3-oxo-docosapentaenoyl [acp] <=> NADP(+) + 3R-hydroxy-docosapentaenoyl [acp]  (intracellular)
   Genes: MetaCyc_GIXL_4161_MONOMER or MetaCyc_GIXL_46_MONOMER or MetaCyc_GIXL_1269_MONOMER or MetaCyc_GIXL_1332_MONOMER or MetaCyc_GIXL_1519_MONOMER or MetaCyc_GIXL_1533_MONOMER or MetaCyc_GIXL_2116_MONOMER or MetaCyc_GIXL_2820_MONOMER or MetaCyc_GIXL_3129_MONOMER or MetaCyc_GIXL_3292_MONOMER or MetaCyc_GIXL_3364_MONOMER or MetaCyc_GIXL_3476_MONOMER or MetaCyc_GIXL_3741_MONOMER or MetaCyc_GIXL_3762_MONOMER or MetaCyc_GIXL_3838_MONOMER

107. MNXR64056_i, EC 1.1.1.100
   H(+) + a cis,cis-delta7,25-3-oxo-C44:2-[acp] + NADPH <=> a cis,cis-delta7,25-3-hydroxyC44:2-[acp] + NADP(+)  (intracellular)
   Genes: MetaCyc_GIXL_4161_MONOMER or MetaCyc_GIXL_46_MONOMER or MetaCyc_GIXL_1269_MONOMER or MetaCyc_GIXL_1332_MONOMER or MetaCyc_GIXL_1519_MONOMER or MetaCyc_GIXL_1533_MONOMER or MetaCyc_GIXL_2116_MONOMER or MetaCyc_GIXL_2820_MONOMER or MetaCyc_GIXL_3129_MONOMER or MetaCyc_GIXL_3292_MONOMER or MetaCyc_GIXL_3364_MONOMER or MetaCyc_GIXL_3476_MONOMER or MetaCyc_GIXL_3741_MONOMER or MetaCyc_GIXL_3762_MONOMER or MetaCyc_GIXL_3838_MONOMER

108. MNXR64080_i, EC 1.1.1.100
   H(+) + a cis-delta5-3-oxo-C24:1-[acp] + NADPH <=> a cis-delta5-3-hydroxyC24:1-[acp] + NADP(+)  (intracellular)
   Genes: MetaCyc_GIXL_4161_MONOMER or MetaCyc_GIXL_46_MONOMER or MetaCyc_GIXL_1269_MONOMER or MetaCyc_GIXL_1332_MONOMER or MetaCyc_GIXL_1519_MONOMER or MetaCyc_GIXL_1533_MONOMER or MetaCyc_GIXL_2116_MONOMER or MetaCyc_GIXL_2820_MONOMER or MetaCyc_GIXL_3129_MONOMER or MetaCyc_GIXL_3292_MONOMER or MetaCyc_GIXL_3364_MONOMER or MetaCyc_GIXL_3476_MONOMER or MetaCyc_GIXL_3741_MONOMER or MetaCyc_GIXL_3762_MONOMER or MetaCyc_GIXL_3838_MONOMER

109. MNXR23932_i, EC 1.1.1.100
   H(+) + a 3-oxo-stearoyl-[acp] + NADPH <=> a (R)-3-hydroxystearoyl-[acp] + NADP(+)  (intracellular)
   Genes: MetaCyc_GIXL_4161_MONOMER or MetaCyc_GIXL_46_MONOMER or MetaCyc_GIXL_1269_MONOMER or MetaCyc_GIXL_1332_MONOMER or MetaCyc_GIXL_1519_MONOMER or MetaCyc_GIXL_1533_MONOMER or MetaCyc_GIXL_2116_MONOMER or MetaCyc_GIXL_2820_MONOMER or MetaCyc_GIXL_3129_MONOMER or MetaCyc_GIXL_3292_MONOMER or MetaCyc_GIXL_3364_MONOMER or MetaCyc_GIXL_3476_MONOMER or MetaCyc_GIXL_3741_MONOMER or MetaCyc_GIXL_3762_MONOMER or MetaCyc_GIXL_3838_MONOMER

110. MNXR64017_i, EC 1.1.1.100
   H(+) + a cis,cis-delta15,33-3-oxo-C52:2-[acp] + NADPH <=> a cis,cis-delta15,33-3-hydroxy C52:2-[acp] + NADP(+)  (intracellular)
   Genes: MetaCyc_GIXL_4161_MONOMER or MetaCyc_GIXL_46_MONOMER or MetaCyc_GIXL_1269_MONOMER or MetaCyc_GIXL_1332_MONOMER or MetaCyc_GIXL_1519_MONOMER or MetaCyc_GIXL_1533_MONOMER or MetaCyc_GIXL_2116_MONOMER or MetaCyc_GIXL_2820_MONOMER or MetaCyc_GIXL_3129_MONOMER or MetaCyc_GIXL_3292_MONOMER or MetaCyc_GIXL_3364_MONOMER or MetaCyc_GIXL_3476_MONOMER or MetaCyc_GIXL_3741_MONOMER or MetaCyc_GIXL_3762_MONOMER or MetaCyc_GIXL_3838_MONOMER

111. MNXR64024_i, EC 1.1.1.100
   H(+) + a cis,cis-delta5,23-3-oxo-C42:2-[acp] + NADPH <=> a cis,cis-delta5,23-3-hydroxyC42:2-[acp] + NADP(+)  (intracellular)
   Genes: MetaCyc_GIXL_4161_MONOMER or MetaCyc_GIXL_46_MONOMER or MetaCyc_GIXL_1269_MONOMER or MetaCyc_GIXL_1332_MONOMER or MetaCyc_GIXL_1519_MONOMER or MetaCyc_GIXL_1533_MONOMER or MetaCyc_GIXL_2116_MONOMER or MetaCyc_GIXL_2820_MONOMER or MetaCyc_GIXL_3129_MONOMER or MetaCyc_GIXL_3292_MONOMER or MetaCyc_GIXL_3364_MONOMER or MetaCyc_GIXL_3476_MONOMER or MetaCyc_GIXL_3741_MONOMER or MetaCyc_GIXL_3762_MONOMER or MetaCyc_GIXL_3838_MONOMER

112. MNXR24442_i, EC 1.1.1.100
   NADPH + a 3-oxo-behenoyl-[acp] <=> NADP(+) + a (R)-3-hydroxybehenoyl-[acp]  (intracellular)
   Genes: MetaCyc_GIXL_4161_MONOMER or MetaCyc_GIXL_46_MONOMER or MetaCyc_GIXL_1269_MONOMER or MetaCyc_GIXL_1332_MONOMER or MetaCyc_GIXL_1519_MONOMER or MetaCyc_GIXL_1533_MONOMER or MetaCyc_GIXL_2116_MONOMER or MetaCyc_GIXL_2820_MONOMER or MetaCyc_GIXL_3129_MONOMER or MetaCyc_GIXL_3292_MONOMER or MetaCyc_GIXL_3364_MONOMER or MetaCyc_GIXL_3476_MONOMER or MetaCyc_GIXL_3741_MONOMER or MetaCyc_GIXL_3762_MONOMER or MetaCyc_GIXL_3838_MONOMER

113. MNXR19616_i, EC 1.1.1.100
   H(+) + NADPH + a 3-oxoacyl-[acp] <=> NADP(+) + a (3R)-3-hydroxyacyl-[acyl-carrier protein]  (intracellular)
   Genes: MetaCyc_GIXL_4161_MONOMER or MetaCyc_GIXL_46_MONOMER or MetaCyc_GIXL_1269_MONOMER or MetaCyc_GIXL_1332_MONOMER or MetaCyc_GIXL_1519_MONOMER or MetaCyc_GIXL_1533_MONOMER or MetaCyc_GIXL_2116_MONOMER or MetaCyc_GIXL_2820_MONOMER or MetaCyc_GIXL_3129_MONOMER or MetaCyc_GIXL_3292_MONOMER or MetaCyc_GIXL_3364_MONOMER or MetaCyc_GIXL_3476_MONOMER or MetaCyc_GIXL_3741_MONOMER or MetaCyc_GIXL_3762_MONOMER or MetaCyc_GIXL_3838_MONOMER

114. MNXR21510_i, EC 1.1.1.100
   H(+) + a 3-oxo-pimelyl-[acp] methyl ester + NADPH <=> a 3R-hydroxypimelyl-[acp] methyl ester + NADP(+)  (intracellular)

115. MNXR64040_i, EC 1.1.1.100
   H(+) + a cis,cis-delta7,19-3-oxo-C38:2-[acp] + NADPH <=> a cis,cis-delta7,19-3-hydroxyC38:2-[acp] + NADP(+)  (intracellular)
   Genes: MetaCyc_GIXL_4161_MONOMER or MetaCyc_GIXL_46_MONOMER or MetaCyc_GIXL_1269_MONOMER or MetaCyc_GIXL_1332_MONOMER or MetaCyc_GIXL_1519_MONOMER or MetaCyc_GIXL_1533_MONOMER or MetaCyc_GIXL_2116_MONOMER or MetaCyc_GIXL_2820_MONOMER or MetaCyc_GIXL_3129_MONOMER or MetaCyc_GIXL_3292_MONOMER or MetaCyc_GIXL_3364_MONOMER or MetaCyc_GIXL_3476_MONOMER or MetaCyc_GIXL_3741_MONOMER or MetaCyc_GIXL_3762_MONOMER or MetaCyc_GIXL_3838_MONOMER

116. MNXR64074_i, EC 1.1.1.100
   H(+) + a cis,cis-delta21,39-3-oxo-C58:2-[acp] + NADPH <=> a cis,cis-delta21,39-3-hydroxyC58:2-[acp] + NADP(+)  (intracellular)
   Genes: MetaCyc_GIXL_4161_MONOMER or MetaCyc_GIXL_46_MONOMER or MetaCyc_GIXL_1269_MONOMER or MetaCyc_GIXL_1332_MONOMER or MetaCyc_GIXL_1519_MONOMER or MetaCyc_GIXL_1533_MONOMER or MetaCyc_GIXL_2116_MONOMER or MetaCyc_GIXL_2820_MONOMER or MetaCyc_GIXL_3129_MONOMER or MetaCyc_GIXL_3292_MONOMER or MetaCyc_GIXL_3364_MONOMER or MetaCyc_GIXL_3476_MONOMER or MetaCyc_GIXL_3741_MONOMER or MetaCyc_GIXL_3762_MONOMER or MetaCyc_GIXL_3838_MONOMER